One subsystem of AGORA2 Blautia torques ERR1022404, a genome-scale metabolic model of Blautia torques ERR1022404, version 2.01: 17 reactions and 23 genes.

1. L-aspartate oxidase, EC 1.4.3.16
   L-aspartate + H2O + O2 -> Hydrogen peroxide + Ammonium + Oxaloacetate  (cytosol)
   Genes: ERR1022404.contigs.RAST.CDS.3756
   MetaNetX MNXR81763

2. L-aspartate oxidase, EC 1.4.3.16
   L-aspartate + NAD+ -> 2 H+ + Iminoaspartate + NADH  (cytosol)
   Genes: ERR1022404.contigs.RAST.CDS.34
   MetaNetX MNXR68417

3. quinolinate synthase, EC 4.1.99.-
   Dihydroxyacetone phosphate + Iminoaspartate -> 2 H2O + phosphate + quinolinate(2-)  (cytosol)
   Genes: ERR1022404.contigs.RAST.CDS.3757
   MetaNetX MNXR84092

4. Nicotinate-Nucleotide Diphosphorylase (Carboxylating), EC 2.4.2.19
   2 H+ + 5-Phospho-alpha-D-ribose 1-diphosphate + quinolinate(2-) -> CO2 + Nicotinate D-ribonucleotide + Diphosphate  (cytosol)
   Genes: ERR1022404.contigs.RAST.CDS.3755
   Rhea 12736; KEGG R03348; MetaNetX MNXR101980

5. Nicotinate-Nucleotide Adenylyltransferase, EC 2.7.7.1, 2.7.7.18
   ATP + H+ + Nicotinate D-ribonucleotide -> Deamino-NAD+ + Diphosphate  (cytosol)
   Genes: ERR1022404.contigs.RAST.CDS.4277 or ERR1022404.contigs.RAST.CDS.4565
   Rhea 22863; KEGG R03005; MetaNetX MNXR101978

6. NAD synthase (nh3), EC 6.3.1.5, 6.3.5.1
   ATP + Deamino-NAD+ + Ammonium -> AMP + H+ + NAD+ + Diphosphate  (cytosol)
   Genes: ERR1022404.contigs.RAST.CDS.2371 or ERR1022404.contigs.RAST.CDS.5228
   Rhea 21191; KEGG R00189; MetaNetX MNXR101897

7. NAD Synthase (Glutamine-Hydrolysing), EC 6.3.5.1
   ATP + Deamino-NAD+ + L-glutamine + H2O -> AMP + L-glutamate + H+ + NAD+ + Diphosphate  (cytosol)
   Genes: ERR1022404.contigs.RAST.CDS.2371 or ERR1022404.contigs.RAST.CDS.5228
   Rhea 24387; KEGG R00257; MetaNetX MNXR97678

8. Nicotinate-nucleotide dimethylbenzimidazole phosphoribosyltransferase, EC 2.4.2.21
   5,6-Dimethylbenzimidazole + Nicotinate D-ribonucleotide -> N1-(5-Phospho-alpha-D-ribosyl)-5,6-dimethylbenzimidazole + H+ + Nicotinate  (cytosol)
   Genes: ERR1022404.contigs.RAST.CDS.1997 or ERR1022404.contigs.RAST.CDS.4720
   MetaNetX MNXR3837

9. NAPRTase, EC 2.4.2.11
   H+ + Nicotinate + 5-Phospho-alpha-D-ribose 1-diphosphate -> Nicotinate D-ribonucleotide + Diphosphate  (cytosol)
   Genes: ERR1022404.contigs.RAST.CDS.4405 or ERR1022404.contigs.RAST.CDS.1398
   MetaNetX MNXR101910

10. Nicotinate D-Ribonucleotide Phosphohydrolase, EC 3.1.3.-, 3.1.3.5
   H2O + Nicotinate D-ribonucleotide -> Nicotinate D-ribonucleoside + phosphate  (cytosol)
   Genes: ERR1022404.contigs.RAST.CDS.5116 or ERR1022404.contigs.RAST.CDS.4002 or ERR1022404.contigs.RAST.CDS.3338 or ERR1022404.contigs.RAST.CDS.465 or ERR1022404.contigs.RAST.CDS.3285 or ERR1022404.contigs.RAST.CDS.643
   Rhea 30938; KEGG R03346; MetaNetX MNXR102027

11. nucleotide phosphatase, EC 2.4.2.1
   H+ + Nicotinate + alpha-D-Ribose 1-phosphate <-> Nicotinate D-ribonucleoside + phosphate  (cytosol)
   Genes: ERR1022404.contigs.RAST.CDS.3086 or ERR1022404.contigs.RAST.CDS.5038 or ERR1022404.contigs.RAST.CDS.2366
   MetaNetX MNXR3856

12. L-aspartate oxidase, EC 1.4.3.16
   L-aspartate + Fumarate -> H+ + Iminoaspartate + Succinate  (cytosol)

13. L-aspartate oxidase, EC 1.4.3.16
   L-aspartate + O2 -> Hydrogen peroxide + H+ + Iminoaspartate  (cytosol)
   Genes: ERR1022404.contigs.RAST.CDS.3756
   MetaNetX MNXR81767

14. L-aspartate:nad[c]P+ oxidoreductase (deaminating), EC 1.4.1.21
   L-aspartate + NADP+ -> 2 H+ + Iminoaspartate + NADPH  (cytosol)
   Genes: ERR1022404.contigs.RAST.CDS.34
   MetaNetX MNXR75066

15. NAD Kinase, EC 2.7.1.23
   ATP + NAD+ -> ADP + H+ + NADP+  (cytosol)
   Genes: ERR1022404.contigs.RAST.CDS.356 or ERR1022404.contigs.RAST.CDS.3954
   Rhea 18632; KEGG R00104; MetaNetX MNXR101882

16. NAD kinase (dTTP), EC 2.7.1.23
   dTTP + NAD+ -> dTDP + H+ + NADP+  (cytosol)
   Genes: ERR1022404.contigs.RAST.CDS.356 or ERR1022404.contigs.RAST.CDS.3954
   MetaNetX MNXR94325

17. Purine-Nucleoside Phosphorylase, EC 2.4.2.-, 2.4.2.1
   phosphate + N-Ribosylnicotinamide <-> H+ + Nicotinamide + alpha-D-Ribose 1-phosphate  (cytosol)
   Genes: ERR1022404.contigs.RAST.CDS.5038 or ERR1022404.contigs.RAST.CDS.3086 or ERR1022404.contigs.RAST.CDS.2366
   KEGG R02294; MetaNetX MNXR103048

Subsystem: NAD metabolism